One subsystem of AGORA2 Enterococcus faecium E2966, a genome-scale metabolic model of Enterococcus faecium E2966, version 2.01: 57 reactions and 26 genes.

reaction | equation | compartment | EC | gene rule | PMID
CDP-glycerol polyglycerophosphate glycerophosphotransferase | N-Acetyl-beta-D-mannosaminyl-1,4-N-acetyl-D- glucosaminyldiphosphoundecaprenol + 45 CDPglycerol ⇌ 45 CMP + 45 H+ + Prenol-45n teichoic acid | cytosol | - | - | -
D-alanine-polyphosphoribitol ligase | 45 D-alanine + 45 ATP + Prenol-45n teichoic acid → 45 AMP + 45 H2O + 45 Diphosphate + Prenol-45n teichoic acid-alanine substituted | cytosol | - | (OKM_RS10055 or OKM_RS10050) and OKM_RS10070 and OKM_RS10065 and OKM_RS10060 | -
Teichoic acid D-alanine substituted export | Peptidoglycan polymer (n-1 subunits) + Prenol-45n teichoic acid-alanine substituted ⇌ glycerol teichoic acid (n=45), linked, D-ala substituted + Undecaprenyl phosphate | cytosol | - | (OKM_RS08235 or OKM_RS06315) and OKM_RS08230 | -
UDP-N-acetylglucosamine:undecaprenylphosphate N-acetylglucosamine -1-phosphate transferase | UDP-N-acetyl-alpha-D-glucosamine(2-) + Undecaprenyl phosphate → UMP + Undecaprenyl diphospho N-acetyl-glucosamine | cytosol | 2.7.8.33 | OKM_RS08180 | -
Minor teichoic acid synthesis (n=30) | H2O + 30 UDP-N-acetyl-D-galactosamine(2-) + 30 UDPglucose ⇌ minor teichoic acid (acetylgalactosamine glucose phosphate, n=30) + 30 UDP + 30 UMP | cytosol | - | - | -
phospho-N-acetylmuramoyl-pentapeptide-transferase (gamma-glutamate) | UDP-N-acetylmuramoyl-L-alanyl-gamma-D-glutamyl-L-lysyl-D-alanyl-D-alanine + Undecaprenyl phosphate → Undecaprenyl-diphospho-N-acetylmuramoyl-L-alanyl-gamma-D-glutamyl-L-lysyl-D-alanyl-D-alanine + UMP | cytosol | 2.7.8.13 | OKM_RS07735 | -
UDP-N-acetylglucosamine-N-acetylmuramyl-(pentapeptide)pyrophosphoryl-undecaprenol N-acetylglucosamine transferase | Undecaprenyl-diphospho-N-acetylmuramoyl-L-alanyl-gamma-D-glutamyl-L-lysyl-D-alanyl-D-alanine + UDP-N-acetyl-alpha-D-glucosamine(2-) → H+ + Undecaprenyl-diphospho-N-acetylmuramoyl-(N-acetylglucosamine)-L-alanyl-gamma-D-glutamyl-L-lysyl-D-alanyl-D-alanine + UDP | cytosol | 2.4.1.227 | OKM_RS07745 | -
glutamine synthetase (uaaGgla) | ATP + Ammonium + Undecaprenyl-diphospho-N-acetylmuramoyl-(N-acetylglucosamine)-L-alanyl-gamma-D-glutamyl-L-lysyl-D-alanyl-D-alanine → ADP + H+ + phosphate + Undecaprenyl-diphospho-N-acetylmuramoyl-(N-acetylglucosamine)-L-alanyl-D-isoglutaminyl-L-lysyl-D-alanyl-D-alanine | cytosol | 6.3.1.2 | OKM_RS09885 | -
phospho-N-acetylmuramoyl-pentapeptide-transferase (meso-2,6-diaminopimelate) | Undecaprenyl phosphate + UDP-N-acetylmuramoyl-L-alanyl-D-glutamyl-meso-2,6-diaminopimeloyl-D-alanyl-D-alanine → Undecaprenyl-diphospho-N-acetylmuramoyl-L-alanyl-D-glutamyl-meso-2,6-diaminopimeloyl-D-alanyl-D-alanine + UMP | cytosol | 2.7.8.13 | OKM_RS07735 | -
UDP-N-acetylglucosamine-N-acetylmuramyl-(pentapeptide)pyrophosphoryl-undecaprenol N-acetylglucosamine transferase | UDP-N-acetyl-alpha-D-glucosamine(2-) + Undecaprenyl-diphospho-N-acetylmuramoyl-L-alanyl-D-glutamyl-meso-2,6-diaminopimeloyl-D-alanyl-D-alanine → H+ + Undecaprenyl-diphospho-N-acetylmuramoyl-(N-acetylglucosamine)-L-ala-D-glu-meso-2,6-diaminopimeloyl-D-ala-D-ala + UDP | cytosol | 2.4.1.227 | OKM_RS07745 | -
glutamine synthetase (uaagmda) | ATP + Ammonium + Undecaprenyl-diphospho-N-acetylmuramoyl-(N-acetylglucosamine)-L-ala-D-glu-meso-2,6-diaminopimeloyl-D-ala-D-ala → ADP + H+ + phosphate + Undecaprenyl-diphospho-N-acetylmuramoyl-(N-acetylglucosamine)-L-alanyl-D-glutaminyl-meso-2,6-diaminopimeloyl-D-alanyl-D-alanine | cytosol | 6.3.1.2 | OKM_RS09885 | -
Peptidoglycan subunit synthesis | Peptidoglycan polymer (n-1 subunits) + H+ + Undecaprenyl-diphospho-N-acetylmuramoyl-(N-acetylglucosamine)-L-ala-D-glu-meso-2,6-diaminopimeloyl-D-ala-D-ala → Peptidoglycan polymer (n subunits) + CO2 + Undecaprenyl diphosphate | cytosol | - | OKM_RS06745 or OKM_RS11385 or OKM_RS14995 | -
undecaprenyl-diphosphatase | H2O + Undecaprenyl diphosphate → H+ + phosphate + Undecaprenyl phosphate | cytosol | 3.6.1.27 | OKM_RS11720 | -
Teichoic acid glucose substituted export | Peptidoglycan polymer (n-1 subunits) + Prenol-45n teichoic acid-glucose substituted ⇌ glycerol teichoic acid (n=45), linked, glucose substituted + Undecaprenyl phosphate | cytosol | - | OKM_RS08230 and (OKM_RS08235 or OKM_RS06315) | -
Teichoic acid unsubstituted export | Peptidoglycan polymer (n-1 subunits) + Prenol-45n teichoic acid ⇌ glycerol teichoic acid (n=45), linked, unsubstituted + Undecaprenyl phosphate | cytosol | - | (OKM_RS06315 or OKM_RS08235) and OKM_RS08230 | -
Polyglycerol-phosphate alpha-glucosyltransferase | Prenol-45n teichoic acid + 45 UDPglucose ⇌ 45 H+ + Prenol-45n teichoic acid-glucose substituted + 45 UDP | cytosol | - | - | -
glucosamine-1-phosphate N-acetyltransferase | Acetyl-CoA + D-Glucosamine 1-phosphate → N-Acetyl-D-glucosamine 1-phosphate + CoA + H+ | cytosol | 2.3.1.157 | 1138923.3.528_5_4.peg | -
glutamine synthetase (uaaAgld) | ATP + Ammonium + Undecaprenyl-diphospho-N-acetylmuramoyl-(N-acetylglucosamine)-L-alanyl-D-glutamyl-L-lysyl-D-alanyl-D-alanine → ADP + H+ + phosphate + Undecaprenyl-diphospho-N-acetylmuramoyl-(N-acetylglucosamine)-L-alanyl-D-glutaminyl-L-lysyl-D-alanyl-D-alanine | cytosol | 6.3.1.2 | OKM_RS09885 | -
Hexadecanoyl(palmitoyl)-glycerol-3-phosphate O-acyltransferase | Glycerol 3-phosphate + fa6coa,Iso-C16:0 CoA Isohexadecanoyl-CoA ⇌ 1-hexadecanoyl-sn-glycerol 3-phosphate + CoA | cytosol | - | OKM_RS03825 and OKM_RS12240 | -
isoheptadecanoyl-UDP-glucosyltransferase (monoglucosyl) | 1,2-Diisoheptadecanoyl-sn-glycerol + UDPglucose ⇌ H+ + Monoglucosyl-1,2 diisoheptadecanoylglycerol + UDP | cytosol | - | - | -
isoheptadecanoyl-UDP-glucosyltransferase (diglucosyl) | Monoglucosyl-1,2 diisoheptadecanoylglycerol + UDPglucose ⇌ Diglucosyl-1,2 diisoheptadecanoylglycerol + H+ + UDP | cytosol | - | - | -
isoheptadecanoyl-lipoteichoic acid synthesis (n=24), linked, unsubstituted | 24 CDPglycerol + Diglucosyl-1,2 diisoheptadecanoylglycerol ⇌ 24 CMP + 24 H+ + Isoheptadecanoyllipoteichoic acid (n=24), linked, unsubstituted | cytosol | 2.7.8.12 | - | -
Isoheptadecanoyl-lipoteichoic acid synthesis n=24 linked glucose substituted | Isoheptadecanoyllipoteichoic acid (n=24), linked, unsubstituted + 24 UDPglucose ⇌ 24 H+ + Isoheptadecanoyllipoteichoic acid (n=24), linked, glucose substituted + 24 UDP | cytosol | - | - | -
Isoheptadecanoyl-lipoteichoic acid synthesis n=24 unlinked D-alanine substituted | 24 D-alanine + 24 ATP + Isoheptadecanoyllipoteichoic acid (n=24), linked, unsubstituted → 24 AMP + 24 H2O + Isoheptadecanoyllipoteichoic acid (n=24), linked, D-alanine substituted + 24 Diphosphate | cytosol | - | OKM_RS10070 | -
isoheptadecanoyl-lipoteichoic acid synthesis (n=24), linked, N-acetylglucosamine substituted | Isoheptadecanoyllipoteichoic acid (n=24), linked, unsubstituted + 24 UDP-N-acetyl-alpha-D-glucosamine(2-) ⇌ 24 H+ + Isoheptadecanoyllipoteichoic acid (n=24), linked, N-acetyl-D-glucosamine + 24 UDP | cytosol | 2.7.8.- | OKM_RS08180 | -
phosphoglucosamine mutase | D-Glucosamine 1-phosphate ⇌ D-Glucosamine 6-phosphate | cytosol | 5.4.2.10 | 1138923.3.1834_3.peg or 1138923.3.849_3.peg | -
Stearoyl-glycerol-3-phosphate O-acyltransferase | Glycerol 3-phosphate + Stearoyl-CoA (n-C18:0CoA) → 1-octadecanoyl-sn-glycerol 3-phosphate + CoA | cytosol | - | OKM_RS03825 and OKM_RS12240 | -
Stearoyl-UDP-glucosyltransferase monoglucosyl | 1,2-Diacyl-sn-glycerol (dioctadecanoyl, n-C18:0) + UDPglucose → H+ + Monoglucosyl-1,2 distearoylglycerol + UDP | cytosol | - | - | -
Stearoyl-UDP-glucosyltransferase diglucosyl | Monoglucosyl-1,2 distearoylglycerol + UDPglucose → Diglucosyl-1,2 distearoylglycerol + H+ + UDP | cytosol | - | - | -
stearoyl-lipoteichoic acid synthesis (n=24), linked, unsubstituted | 24 CDPglycerol + Diglucosyl-1,2 distearoylglycerol ⇌ 24 CMP + 24 H+ + Stearoyllipoteichoic acid (n=24), linked, unsubstituted | cytosol | 2.7.8.12 | - | -
Stearoyl-lipoteichoic acsd synthesis n=24 linked glucose substituted | Stearoyllipoteichoic acid (n=24), linked, unsubstituted + 24 UDPglucose ⇌ 24 H+ + Stearoyllipoteichoic acid (n=24), linked, glucose substituted + 24 UDP | cytosol | - | - | -
Stearoyl-lipoteichoic acid synthesis n=24 unlinked D-alanine substituted | 24 D-alanine + 24 ATP + Stearoyllipoteichoic acid (n=24), linked, unsubstituted → 24 AMP + 24 H2O + 24 Diphosphate + Stearoyllipoteichoic acid (n=24), linked, D-alanine substituted | cytosol | - | OKM_RS10070 | -
stearoyl-lipoteichoic acid synthesis (n=24), linked, N-acetylglucosamine substituted | Stearoyllipoteichoic acid (n=24), linked, unsubstituted + 24 UDP-N-acetyl-alpha-D-glucosamine(2-) ⇌ 24 H+ + Stearoyllipoteichoic acid (n=24), linked, N-acetyl-D-glucosamine + 24 UDP | cytosol | 2.7.8.- | OKM_RS08180 | -
Tetradecanoyl-CoA(myristoyl)-glycerol-3-phosphate O-acyltransferase | Glycerol 3-phosphate + Tetradecanoyl-CoA (n-C14:0CoA) ⇌ 1-tetradecanoyl-sn-glycerol 3-phosphate + CoA | cytosol | - | OKM_RS03825 and OKM_RS12240 | -
DTDP-4-Dehydrorhamnose 3, 5-Epimerase | dTDP-4-dehydro-6-deoxy-alpha-D-glucose(2-) → dTDP-4-dehydro-6-deoxy-L-mannose(2-) | cytosol | 5.1.3.13 | OKM_RS08205 | -
anteisoheptadecanoyl-lipoteichoic acid synthesis (n=24), linked, unsubstituted | 24 CDPglycerol + Diglucosyl-1,2 dianteisoheptadecanoylglycerol ⇌ Anteisoheptadecanoyllipoteichoic acid (n=24), linked, unsubstituted + 24 CMP + 24 H+ | cytosol | 2.7.8.12 | - | -
Anteisoheptadecanoyl-lipoteichoic acid synthesis n=24 linked glucose substituted | Anteisoheptadecanoyllipoteichoic acid (n=24), linked, unsubstituted + 24 UDPglucose ⇌ Anteisoheptadecanoyllipoteichoic acid (n=24), linked, glucose substituted + 24 H+ + 24 UDP | cytosol | - | - | -
Anteisoheptadecanoyl-lipoteichoic acid synthesis n=24 unlinked D-alanine substituted | Anteisoheptadecanoyllipoteichoic acid (n=24), linked, unsubstituted + 24 D-alanine + 24 ATP → Anteisoheptadecanoyllipoteichoic acid (n=24), linked, D-alanine substituted + 24 AMP + 24 H2O + 24 Diphosphate | cytosol | - | OKM_RS10070 | -
anteisoheptadecanoyl-lipoteichoic acid synthesis (n=24), linked, N-acetylglucosamine substituted | Anteisoheptadecanoyllipoteichoic acid (n=24), linked, unsubstituted + 24 UDP-N-acetyl-alpha-D-glucosamine(2-) ⇌ Anteisoheptadecanoyllipoteichoic acid (n=24), linked, N-acetyl-D-glucosamine + 24 H+ + 24 UDP | cytosol | 2.7.8.- | OKM_RS08180 | -
Myristoyl-lipoteichoic acid synthesis n=24 unlinked D-alanine substituted | 24 D-alanine + 24 ATP + Myristoyllipoteichoic acid (n=24), linked, unsubstituted → 24 AMP + 24 H2O + Myristoyllipoteichoic acid (n=24), linked, D-alanine substituted + 24 Diphosphate | cytosol | - | OKM_RS10070 | -
Palmitoyl-lipoteichoic acid synthesis n=24 unlinked D-alanine substituted | 24 D-alanine + 24 ATP + Palmitoyllipoteichoic acid (n=24), linked, unsubstituted → 24 AMP + 24 H2O + Palmitoyllipoteichoic acid (n=24), linked, D-alanine substituted + 24 Diphosphate | cytosol | - | OKM_RS10070 | -
Anteisopentadecanoyl-lipoteichoic acid synthesis n=24 unlinked D-alanine substituted | Anteisopentadecanoyllipoteichoic acid (n=24), linked, unsubstituted + 24 D-alanine + 24 ATP → Anteisopentadecanoyllipoteichoic acid (n=24), linked, D-alanine substituted + 24 AMP + 24 H2O + 24 Diphosphate | cytosol | - | OKM_RS10070 | -
Isotetradecanoyl-lipoteichoic acid synthesis n=24 unlinked D-alanine substituted | 24 D-alanine + 24 ATP + Isotetradecanoyllipoteichoic acid (n=24), linked, unsubstituted → 24 AMP + 24 H2O + Isotetradecanoyllipoteichoic acid (n=24), linked, D-alanine substituted + 24 Diphosphate | cytosol | - | OKM_RS10070 | -
Isopentadecanoyl-lipoteichoic acid synthesis n=24 unlinked D-alanine substituted | 24 D-alanine + 24 ATP + Isopentadecanoyllipoteichoic acid (n=24), linked, unsubstituted → 24 AMP + 24 H2O + Isopentadecanoyllipoteichoic acid (n=24), linked, D-alanine substituted + 24 Diphosphate | cytosol | - | OKM_RS10070 | -
Isohexadecanoyl-lipoteichoic acid synthesis n=24 unlinked D-alanine substituted | 24 D-alanine + 24 ATP + Isohexadecanoyllipoteichoic acid (n=24), linked, unsubstituted → 24 AMP + 24 H2O + Isohexadecanoyllipoteichoic acid (n=24), linked, D-alanine substituted + 24 Diphosphate | cytosol | - | OKM_RS10070 | -
myristoyl-lipoteichoic acid synthesis (n=24), linked, N-acetylglucosamine substituted | Myristoyllipoteichoic acid (n=24), linked, unsubstituted + 24 UDP-N-acetyl-alpha-D-glucosamine(2-) ⇌ 24 H+ + Myristoyllipoteichoic acid (n=24), linked, N-acetyl-D-glucosamine + 24 UDP | cytosol | 2.7.8.- | OKM_RS08180 | -
palmitoyl-lipoteichoic acid synthesis (n=24), linked, N-acetylglucosamine substituted | Palmitoyllipoteichoic acid (n=24), linked, unsubstituted + 24 UDP-N-acetyl-alpha-D-glucosamine(2-) ⇌ 24 H+ + Palmitoyllipoteichoic acid (n=24), linked, N-acetyl-D-glucosamine + 24 UDP | cytosol | 2.7.8.- | OKM_RS08180 | -
anteisopentadecanoyl-lipoteichoic acid synthesis (n=24), linked, N-acetylglucosamine substituted | Anteisopentadecanoyllipoteichoic acid (n=24), linked, unsubstituted + 24 UDP-N-acetyl-alpha-D-glucosamine(2-) ⇌ Anteisopentadecanoyllipoteichoic acid (n=24), linked, N-acetyl-D-glucosamine + 24 H+ + 24 UDP | cytosol | 2.7.8.- | OKM_RS08180 | -
isotetradecanoyl-lipoteichoic acid synthesis (n=24), linked, N-acetylglucosamine substituted | Isotetradecanoyllipoteichoic acid (n=24), linked, unsubstituted + 24 UDP-N-acetyl-alpha-D-glucosamine(2-) ⇌ 24 H+ + Isotetradecanoyllipoteichoic acid (n=24), linked, N-acetyl-D-glucosamine + 24 UDP | cytosol | 2.7.8.- | OKM_RS08180 | -
isopentadecanoyl-lipoteichoic acid synthesis (n=24), linked, N-acetylglucosamine substituted | Isopentadecanoyllipoteichoic acid (n=24), linked, unsubstituted + 24 UDP-N-acetyl-alpha-D-glucosamine(2-) ⇌ 24 H+ + Isopentadecanoyllipoteichoic acid (n=24), linked, N-acetyl-D-glucosamine + 24 UDP | cytosol | 2.7.8.- | OKM_RS08180 | -
isohexadecanoyl-lipoteichoic acid synthesis (n=24), linked, N-acetylglucosamine substituted | Isohexadecanoyllipoteichoic acid (n=24), linked, unsubstituted + 24 UDP-N-acetyl-alpha-D-glucosamine(2-) ⇌ 24 H+ + Isohexadecanoyllipoteichoic acid (n=24), linked, N-acetyl-D-glucosamine + 24 UDP | cytosol | 2.7.8.- | OKM_RS08180 | -
UDP-N-acetylenolpyruvoylglucosamine reductase | H+ + NADPH + UDP-N-acetyl-3-O-(1-carboxyvinyl)-D-glucosamine → NADP+ + UDP-N-acetylmuramate | cytosol | 1.1.1.158 | OKM_RS09720 | -
UDP-N-acetylmuramoyl-L-alanine synthetase | L-alanine + ATP + UDP-N-acetylmuramate → ADP + H+ + phosphate + UDP-N-acetylmuramoyl-L-alanine | cytosol | 6.3.2.8 | OKM_RS13290 | -
UDP-N-acetylmuramoyl-L-alanyl-D-glutamate synthetase | ATP + D-Glutamate + UDP-N-acetylmuramoyl-L-alanine → ADP + H+ + phosphate + UDP-N-acetylmuramoyl-L-alanyl-D-glutamate | cytosol | 6.3.2.9 | OKM_RS07740 | -
UDP-N-acetylmuramoyl-L-alanyl-D-glutamyl-meso-2,6-diaminopimelate synthetase | meso-2,6-Diaminoheptanedioate + ATP + UDP-N-acetylmuramoyl-L-alanyl-D-glutamate → ADP + H+ + phosphate + UDP-N-acetylmuramoyl-L-alanyl-D-gamma-glutamyl-meso-2,6-diaminopimelate | cytosol | 6.3.2.13 | - | -
UDP-N-acetylmuramoyl-L-alanyl-D-glutamyl-meso-2,6-diaminopimeloyl-D-alanyl-D-alanine synthetase | D-Alanyl-D-alanine + ATP + UDP-N-acetylmuramoyl-L-alanyl-D-gamma-glutamyl-meso-2,6-diaminopimelate → ADP + H+ + phosphate + UDP-N-acetylmuramoyl-L-alanyl-D-glutamyl-meso-2,6-diaminopimeloyl-D-alanyl-D-alanine | cytosol | 6.3.2.15 | - | -
Undecaprenyl diphosphate synthase | Farnesyl diphosphate + 8 Isopentenyl diphosphate → 8 Diphosphate + Undecaprenyl diphosphate | cytosol | 2.5.1.31 | OKM_RS13820 | -

Genes: OKM_RS08180, OKM_RS10055, OKM_RS10050, OKM_RS10070, OKM_RS10065, OKM_RS10060, 1138923.3.528_5_4.peg, OKM_RS09885, OKM_RS03825, OKM_RS12240, OKM_RS07735, OKM_RS06745, OKM_RS11385, OKM_RS14995, 1138923.3.1834_3.peg, 1138923.3.849_3.peg, OKM_RS08205, OKM_RS08235, OKM_RS06315, OKM_RS08230, OKM_RS07745, OKM_RS07740, OKM_RS13290, OKM_RS09720, OKM_RS11720, OKM_RS13820

Subsystem: Cell wall biosynthesis